Glycolysis/gluconeogenesis in Acinetobacter junii SH205
Subsystem of panAcinetobacter_junii (opencobra/cobratoolbox), a genome-scale metabolic model of Acinetobacter junii SH205. It holds 24 reactions and 21 genes.

- Ethanol + Nicotinamide adenine dinucleotide <=> Acetaldehyde + proton + Nicotinamide adenine dinucleotide - reduced in the cytosol. alcohol dehydrogenase (ethanol) (EC 1.1.1.1, 1.1.1.71), encoded by 575587.3.peg.1005 or 575587.3.peg.113 or 575587.3.peg.1960 or 575587.3.peg.831.
- Acetaldehyde + Water + Nicotinamide adenine dinucleotide => Acetate + 2 proton + Nicotinamide adenine dinucleotide - reduced in the cytosol. Aldehyde Dehydrogenase (Acetaldehyde, NAD) (EC 1.2.1.3, 1.2.1.5), encoded by 575587.3.peg.829.
- Acetate + ATP + Coenzyme A => Acetyl-CoA + AMP + Diphosphate in the cytosol. Acetyl Coenzyme A Synthetase (EC 6.2.1.1), encoded by 575587.3.peg.1835.
- S-Acetyldihydrolipoamide + Coenzyme A <=> Acetyl-CoA + dihydrolipoamide in the cytosol. pyruvate dehydrogenase (dihydrolipoamide) reversible (EC 2.3.1.12, 2.3.1.168), encoded by 575587.3.peg.1854.
- dihydrolipoamide + Nicotinamide adenine dinucleotide => proton + lipoamide + Nicotinamide adenine dinucleotide - reduced in the cytosol. pyruvate dehydrogenase (dihydrolipoamide dehydrogenase), encoded by 575587.3.peg.134.
- proton + lipoamide + Pyruvate => S-Acetyldihydrolipoamide + Carbon dioxide in the cytosol. pyruvate dehydrogenase (lipoamide) (EC 1.2.4.1), no gene assigned.
- D-Glyceraldehyde + Water + Nicotinamide adenine dinucleotide => D-glycerate + 2 proton + Nicotinamide adenine dinucleotide - reduced in the cytosol. aldehyde dehydrogenase D glyceraldehyde NAD, encoded by 575587.3.peg.829.
- D-Glycerate 2-phosphate <=> Water + Phosphoenolpyruvate in the cytosol. Enolase (EC 4.2.1.11), encoded by 575587.3.peg.813.
- ADP + proton + Phosphoenolpyruvate => ATP + Pyruvate in the cytosol. Pyruvate Kinase (EC 2.7.1.40), no gene assigned.
- L-lactate + Nicotinamide adenine dinucleotide <=> proton + Nicotinamide adenine dinucleotide - reduced + Pyruvate in the cytosol. L-Lactate Dehydrogenase (EC 1.1.1.27), encoded by 575587.3.peg.601.
- ATP + Water + Pyruvate => AMP + 2 proton + Phosphoenolpyruvate + hydrogenphosphate in the cytosol. phosphoenolpyruvate synthase (EC 2.7.9.2), encoded by 575587.3.peg.449.
- ATP + D-Fructose 1-phosphate => ADP + D-Fructose 1,6-bisphosphate + proton in the cytosol. fructose-1-phosphate kinase (EC 2.7.1.56), encoded by 575587.3.peg.2919.
- D-Fructose 1,6-bisphosphate <=> Dihydroxyacetone phosphate + Glyceraldehyde 3-phosphate in the cytosol. Fructose-Bisphosphate Aldolase (EC 4.1.2.13), encoded by 575587.3.peg.719.
- Dihydroxyacetone phosphate <=> Glyceraldehyde 3-phosphate in the cytosol. Triose-Phosphate Isomerase (EC 5.3.1.1), encoded by 575587.3.peg.2387.
- Glyceraldehyde 3-phosphate + Nicotinamide adenine dinucleotide + hydrogenphosphate <=> 3-Phospho-D-glyceroyl phosphate + proton + Nicotinamide adenine dinucleotide - reduced in the cytosol. Glyceraldehyde-3-Phosphate Dehydrogenase (EC 1.2.1.12, 1.2.1.59), encoded by 575587.3.peg.426.
- Glyceraldehyde 3-phosphate + Nicotinamide adenine dinucleotide phosphate + hydrogenphosphate <=> 3-Phospho-D-glyceroyl phosphate + proton + Nicotinamide adenine dinucleotide phosphate - reduced in the cytosol. D-Glyceraldehyde-3-phosphate:NADP+ oxidoreductase(phosphorylating), encoded by 575587.3.peg.1381.
- 3-Phospho-D-glycerate + ATP <=> 3-Phospho-D-glyceroyl phosphate + ADP in the cytosol. Phosphoglycerate Kinase (EC 2.7.2.3), encoded by 575587.3.peg.532.
- D-Fructose 1,6-bisphosphate + Water => D-Fructose 6-phosphate + hydrogenphosphate in the cytosol. Fructose-Bisphosphatase (EC 3.1.3.11), encoded by 575587.3.peg.1444.
- beta-D-glucose 6-phosphate <=> D-Fructose 6-phosphate in the cytosol. beta-D-Glucose 6-phosphate ketol-isomerase (EC 5.3.1.9), encoded by 575587.3.peg.2886.
- D-Glucose 6-phosphate <=> D-Fructose 6-phosphate in the cytosol. Glucose-6-Phosphate Isomerase (EC 5.3.1.9), encoded by 575587.3.peg.2886.
- D-Glucose 6-phosphate <=> beta-D-glucose 6-phosphate in the cytosol. alpha-D-Glucose 6-phosphate ketol-isomerase (EC 5.1.3.15, 5.3.1.9), encoded by 575587.3.peg.2886.
- GTP + Oxaloacetate => Carbon dioxide + GDP + Phosphoenolpyruvate in the cytosol. Phosphoenolpyruvate Carboxykinase (GTP), encoded by 575587.3.peg.196.
- ATP + D-Tagatose 6-phosphate => ADP + proton + D-Tagatose 1,6-biphosphate in the cytosol. Phosphofructokinase (EC 2.7.1.11, 2.7.1.144, 2.7.1.56), encoded by 575587.3.peg.2919.
- D-Glycerate 2-phosphate <=> 3-Phospho-D-glycerate in the cytosol. Phosphoglycerate Mutase (EC 5.4.2.1, 5.4.2.11, 5.4.2.12), encoded by 575587.3.peg.2300.

Genes: 575587.3.peg.1835, 575587.3.peg.1005, 575587.3.peg.113, 575587.3.peg.1960, 575587.3.peg.831, 575587.3.peg.829, 575587.3.peg.813, 575587.3.peg.719, 575587.3.peg.1444, 575587.3.peg.2919, 575587.3.peg.2886, 575587.3.peg.426, 575587.3.peg.1381, 575587.3.peg.601, 575587.3.peg.1854, 575587.3.peg.134, 575587.3.peg.196, 575587.3.peg.532, 575587.3.peg.2300, 575587.3.peg.449, 575587.3.peg.2387